Peptide metabolism in Porphyromonas uenonis DSM 23387
Subsystem of AGORA 1.03 Porphyromonas uenonis DSM 23387, a genome-scale metabolic model of Porphyromonas uenonis DSM 23387. It holds 18 reactions and 3 genes.

reaction | equation | compartment | EC | gene rule | PMID
ALAASP1c: Hydrolysis of L-alanyl-L-aspartate | L-alanyl-L-aspartate + H2O ⇌ L-alanine + L-aspartate(1-) | cytosol | - | g.242244.CDS.422 or (g.242244.CDS.936 or g.242244.CDS.766) | -
ALAGLN1c: Hydrolysis of L-alanyl-L-glutamine | L-alanyl-L-glutamine + H2O ⇌ L-alanine + L-glutamine | cytosol | - | g.242244.CDS.422 or (g.242244.CDS.936 or g.242244.CDS.766) | -
ALAGLU1c: Hydrolysis of L-alanyl-L-glutamate | L-alanyl-L-glutamate + H2O ⇌ L-alanine + L-glutamate(1-) | cytosol | - | g.242244.CDS.422 or (g.242244.CDS.936 or g.242244.CDS.766) | -
ALAGLY1c: Hydrolysis of L-alanylglycine | L-alanylglycine + H2O ⇌ L-alanine + Glycine | cytosol | - | g.242244.CDS.422 or (g.242244.CDS.766 or g.242244.CDS.936) | -
ALAHIS1c: Hydrolysis of L-alanyl-L-histidine | L-alanyl-L-histidine + H2O ⇌ L-alanine + L-histidine | cytosol | - | g.242244.CDS.422 or (g.242244.CDS.766 or g.242244.CDS.936) | -
ALALEU1c: Hydrolysis of L-alanyl-L-leucine | L-alanyl-L-leucine + H2O ⇌ L-alanine + L-leucine | cytosol | - | g.242244.CDS.422 or (g.242244.CDS.936 or g.242244.CDS.766) | -
ALATHR1c: Hydrolysis of L-alanyl-L-threonine | L-alanyl-L-threonine + H2O ⇌ L-alanine + L-threonine | cytosol | - | g.242244.CDS.422 or (g.242244.CDS.936 or g.242244.CDS.766) | -
METALA1c: Hydrolysis of L-methionyl-L-alanine | H2O + L-methionyl-L-alanine ⇌ L-alanine + L-methionine | cytosol | - | g.242244.CDS.422 or (g.242244.CDS.936 or g.242244.CDS.766) | -
GLYMET1c: Hydrolysis of Glycyl-L-methionine | Glycyl-L-methionine + H2O ⇌ Glycine + L-methionine | cytosol | - | g.242244.CDS.422 or (g.242244.CDS.766 or g.242244.CDS.936) | -
GLYASN1c: Hydrolysis of Glycyl-L-asparagine | Glycyl-L-asparagine + H2O ⇌ L-asparagine + Glycine | cytosol | - | g.242244.CDS.422 or (g.242244.CDS.936 or g.242244.CDS.766) | -
GLYASP1c: Hydrolysis of Glycyl-L-aspartate | Glycyl-L-aspartate + H2O ⇌ L-aspartate(1-) + Glycine | cytosol | - | g.242244.CDS.422 or (g.242244.CDS.936 or g.242244.CDS.766) | -
GLYGLN1c: Hydrolysis of Glycyl-L-glutamine | Glycyl-L-glutamine + H2O ⇌ L-glutamine + Glycine | cytosol | - | g.242244.CDS.422 or (g.242244.CDS.766 or g.242244.CDS.936) | -
GLYGLU1c: Hydrolysis of Glycyl-L-glutamate | Glycyl-L-glutamate + H2O ⇌ L-glutamate(1-) + Glycine | cytosol | - | g.242244.CDS.422 or (g.242244.CDS.936 or g.242244.CDS.766) | -
GLYLEUHYDROc: Hydrolysis of Glycylleucine | Glycylleucine + H2O ⇌ Glycine + L-leucine | cytosol | 3.4.11.2 | g.242244.CDS.422 or (g.242244.CDS.766 or g.242244.CDS.936) | -
GLYPHEHYc: Hydrolysis of Glycylphenylalanine | Glycylphenylalanine + H2O ⇌ Glycine + L-phenylalanine | cytosol | 3.4.11.2, 3.4.13 | g.242244.CDS.422 or (g.242244.CDS.936 or g.242244.CDS.766) | -
GLYPROPRO1c: Hydrolysis of Prolylglycine | Glycylproline + H2O ⇌ Glycine + L-proline | cytosol | 3.4.13.18 | g.242244.CDS.422 or (g.242244.CDS.936 or g.242244.CDS.766) | -
GLYTYR1c: Hydrolysis of Glycyl-L-tyrosine | Glycyl-L-tyrosine + H2O ⇌ Glycine + L-tyrosine | cytosol | - | g.242244.CDS.422 or (g.242244.CDS.936 or g.242244.CDS.766) | -
AMPTASEGC: Gly-Cys aminopeptidase | Gly-Cys + H2O → L-cysteine + Glycine | cytosol | - | g.242244.CDS.422 or (g.242244.CDS.936 or g.242244.CDS.766) | -